Geraniol degradation in Escherichia coli O104 H4 str Ec11 4987
Subsystem of AGORA2 Escherichia coli O104 H4 str Ec11 4987, a genome-scale metabolic model of Escherichia coli O104 H4 str Ec11 4987, version 2.01. It holds 4 reactions and 9 genes.

reaction | equation | compartment | EC | gene rule | PMID
GDPDPL: geranyl-diphosphate diphosphate-lyase [(3R)-linalool-forming] | Geranyl diphosphate + H2O ⇌ (3R)-Linalool + Diphosphate | cytosol | - | BAE69_RS22055 or WP_001386685.1 | -
GRNLOR: geranial:NAD+ oxidoreductase | H2O + NAD+ + trans-Citral ⇌ Geranic acid + 2 H+ + NADH | cytosol | - | WP_001289162.1 or BAE69_RS10935 or WP_000799956.1 | -
HMHOR: 3-hydroxy-5-methylhex-4-enoyl-CoA:NAD+ oxidoreductase | 3-Hydroxy-5-methylhex-4-enoyl-CoA + NAD+ ⇌ 5-Methyl-3-oxo-4-hexenoyl-CoA + H+ + NADH | cytosol | - | BAE69_RS13595 or BAE69_RS04865 | -
HMPGCOAAL: 3-hydroxy-3-(4-methylpent-3-en-1-yl)glutaryl-CoA acetate-lyase | 3-Hydroxy-3-(4-methylpent-3-en-1-yl)glutaryl-CoA ⇌ 7-Methyl-3-oxo-6-octenoyl-CoA + Acetate | cytosol | - | BAE69_RS09945 or WP_000224714.1 | -

Genes: BAE69_RS22055, WP_001386685.1, WP_001289162.1, BAE69_RS10935, WP_000799956.1, BAE69_RS13595, BAE69_RS04865, BAE69_RS09945, WP_000224714.1